AGORA2 Salmonella enterica subsp enterica serovar Agona str 50 E 08: Glycerophospholipid metabolism (part 1 of 2)
Organism: Salmonella enterica subsp enterica serovar Agona str 50 E 08
205 reactions and 69 genes.

- 2-Acyl-1-(1-Alkenyl)-Sn-Glycero-3-Phosphate + Water <-> 1-Alkenyl-2-acylglycerol + 2 proton + hydrogenphosphate in the cytosol. 2-Acyl-1-(1-alkenyl)-sn-glycero-3-phosphate hydrolase, encoded by WP_000830109.1.
- 1-alkyl 2-acylglycerol + CDPcholine <-> 1-alkyl 2-acylglycerol 3-phosphocholine + CMP + Water + proton in the cytosol. 1-Alkyl-2-acylglycerol: choline phosphotransferase, encoded by WP_000052221.1.
- 1-alkyl-sn-glycerol 3-phosphate(1-) + Acetyl-CoA + proton <-> 2-Acetyl-1-alkyl-sn-glycero-3-phosphate + Coenzyme A in the cytosol. Acetyl-CoA:1-alkyl-sn-glycero-3-phosphate 2-O-acetyltransferase, encoded by WP_001263885.1 or SA50_RS12000.
- 14-methyl-hexa-decanoyl-ACP + Coenzyme A <-> acyl carrier protein + fa12coa,Anteiso-C17:0 CoA Anteisoheptadecanoyl-CoA in the cytosol. 14-methyl-hexa-decanoyl-ACP[acyl-carrier-protein] transferase (EC 2.3.1.180), encoded by SA50_RS11470.
- 2-methylbutanoyl-CoA(4-) + acyl carrier protein <-> 2-methylbutanoyl-ACP,2-methylbutyryl-ACP + Coenzyme A in the cytosol. 2-methylbutanoyl-CoA[acyl-carrier-protein] transferase (EC 2.3.1.180), encoded by SA50_RS11470.
- 12-methyl-tetra-decanoyl-ACP + Coenzyme A <-> acyl carrier protein + fa4coa,Anteiso-C15:0 CoA Anteisopentadecanoyl-CoA in the cytosol. 12-methyl-tetra-decanoyl-ACP[acyl-carrier-protein] transferase (EC 2.3.1.180), encoded by SA50_RS11470.
- acyl carrier protein + isobutyryl-CoA(4-) <-> 2-methylpropionyl-ACP,isobutyryl-ACP + Coenzyme A in the cytosol. 2-methylpropionyl-CoA[acyl-carrier-protein] transferase (EC 2.3.1.180), encoded by SA50_RS11470.
- 14-methyl-pentadecanoyl-ACP + Coenzyme A <-> acyl carrier protein + fa6coa,Iso-C16:0 CoA Isohexadecanoyl-CoA in the cytosol. 14-methyl-pentadecanoyl-ACP[acyl-carrier-protein] transferase (EC 2.3.1.180), encoded by SA50_RS11470.
- 15-methyl-hexa-decanoyl-ACP + Coenzyme A <-> acyl carrier protein + fa11coa, Iso-C17:0 CoA Isoheptadecanoyl-CoA in the cytosol. 15-methyl-hexa-decanoyl-ACP[acyl-carrier-protein] transferase (EC 2.3.1.180), encoded by SA50_RS11470.
- 13-methyl-tetra-decanoyl-ACP + Coenzyme A <-> acyl carrier protein + fa3coa,Iso-C15:0 CoA Isopentadecanoyl-CoA in the cytosol. 13-methyl-tetra-decanoyl-ACP[acyl-carrier-protein] transferase (EC 2.3.1.180), encoded by SA50_RS11470.
- 12-methyl-tridecanoyl-ACP + Coenzyme A <-> acyl carrier protein + fa1coa,Iso-C14:0 CoA Isotetradecanoyl-CoA in the cytosol. 12-methyl-tridecanoyl-ACP[acyl-carrier-protein] transferase (EC 2.3.1.180), encoded by SA50_RS11470.
- acyl carrier protein + Isovaleryl-CoA <-> 3-methylbutanoyl-ACP,isovaleryl-ACP + Coenzyme A in the cytosol. 3-methylbutanoyl-CoA[acyl-carrier-protein] transferase (EC 2.3.1.180), encoded by SA50_RS11470.
- Coenzyme A + Palmitoyl-ACP (n-C16:0ACP) <-> acyl carrier protein + Palmitoyl-CoA (n-C16:0CoA) in the cytosol. hexadecanoyl-ACP[acyl-carrier-protein] transferase (EC 2.3.1.180), encoded by SA50_RS11470.
- Coenzyme A + Octadecanoyl-ACP (n-C18:0ACP) <-> acyl carrier protein + Stearoyl-CoA (n-C18:0CoA) in the cytosol. stearyl-ACP[acyl-carrier-protein] transferase (EC 2.3.1.180), encoded by SA50_RS11470.
- Coenzyme A + Myristoyl-ACP (n-C14:0ACP) <-> acyl carrier protein + Tetradecanoyl-CoA (n-C14:0CoA) in the cytosol. tetradecanoyl-ACP[acyl-carrier-protein] transferase (EC 2.3.1.180), encoded by SA50_RS11470.
- 1-tetradecanoyl-sn-glycerol 3-phosphate + Tetradecanoyl-CoA (n-C14:0CoA) -> Coenzyme A + 1,2-ditetradecanoyl-sn-glycerol 3-phosphate in the cytosol. myristoyl-1-acylglycerol-3-phosphate O-acyltransferase (EC 2.3.1.51), encoded by SA50_RS27750 or WP_000965730.1.
- CTP + proton + 1,2-ditetradecanoyl-sn-glycerol 3-phosphate -> CDP-1,2-ditetradecanoylglycerol + Diphosphate in the cytosol. CDP-diacylglycerol synthetase (n-C14:0) (EC 2.7.7.41), encoded by WP_000922422.1 or SA50_RS13235.
- CDP-1,2-ditetradecanoylglycerol + Water -> CMP + 2 proton + 1,2-ditetradecanoyl-sn-glycerol 3-phosphate in the cytosol. CDP-Diacylglycerol pyrophostatase (n-C14:0) (EC 3.6.1.26), encoded by WP_000750756.1 or WP_023256527.1 or SA50_RS19875 or SA50_RS29520.
- CDP-1,2-ditetradecanoylglycerol + Glycerol 3-phosphate -> CMP + proton + Phosphatidylglycerophosphate (ditetradecanoyl, n-C14:0) in the cytosol. Phosphatidylglycerol synthase (n-C14:0) (EC 2.7.8.5), encoded by WP_001160192.1 or SA50_RS13825.
- Water + Phosphatidylglycerophosphate (ditetradecanoyl, n-C14:0) -> Phosphatidylglycerol (ditetradecanoyl, n-C14:0) + hydrogenphosphate in the cytosol. phosphatidylglycerol phosphate phosphatase (n-C14:0) (EC 3.1.3.27), encoded by (WP_000154063.1 or SA50_RS21435) or (SA50_RS10120 or WP_000948651.1).
- 2 Phosphatidylglycerol (ditetradecanoyl, n-C14:0) <-> cardiolipin (tetratetradecanoyl, n-C14:0) + Glycerol in the cytosol. myristoyl-cardiolipin synthase (EC 2.7.8.-), encoded by SA50_RS23230 or SA50_RS14675.
- 2 Phosphatidylglycerol (dihexadecanoyl, n-C16:0) <-> cardiolipin (tetrahexadecanoyl, n-C16:0) + Glycerol in the cytosol. palmitoyl-cardiolipin synthase (EC 2.7.8.-), encoded by SA50_RS23230 or SA50_RS14675.
- 2 Phosphatidylglycerol (dioctadecanoyl, n-C18:0) <-> cardiolipin (tetraoctadecanoyl, n-C18:0) + Glycerol in the cytosol. stearoyl-cardiolipin synthase (EC 2.7.8.-), encoded by SA50_RS14675 or SA50_RS23230.
- 2 Phosphatidylglycerol (12-methyl-tetradecanoyl, anteiso-C15) <-> cardiolipin (12-methyl-tetradecanoyl, anteiso-C15) + Glycerol in the cytosol. anteisopentadecanoyl-cardiolipin synthase (EC 2.7.8.-), encoded by SA50_RS14675 or SA50_RS23230.
- 2 Phosphatidylglycerol (14-methyl-hexadecanoyl, anteiso-C17) <-> cardiolipin (14-methyl-hexadecanoyl, anteiso-C17) + Glycerol in the cytosol. anteisoheptadecanoyl-cardiolipin synthase (EC 2.7.8.-), encoded by SA50_RS14675 or SA50_RS23230.
- 2 Phosphatidylglycerol (12-methyltridecanoyl, iso-C14) <-> cardiolipin (12-methyl-tridecanoyl, iso-C14) + Glycerol in the cytosol. isotetradecanoyl-cardiolipin synthase (EC 2.7.8.-), encoded by SA50_RS23230 or SA50_RS14675.
- 2 Phosphatidylglycerol (13-methyltetradecanoyl, iso-C15) <-> cardiolipin (13-methyl-tetradecanoyl, iso-C15) + Glycerol in the cytosol. isopentadecanoyl-cardiolipin synthase (EC 2.7.8.-), encoded by SA50_RS23230 or SA50_RS14675.
- 2 Phosphatidylglycerol (14-methylpentadecanoyl, iso-C16) <-> cardiolipin (14-methyl-pentadecanoyl, iso-C16) + Glycerol in the cytosol. isohexadecanoyl-cardiolipin synthase (EC 2.7.8.-), encoded by SA50_RS23230 or SA50_RS14675.
- 2 Phosphatidylglycerol (15-methyl-hexadecanoyl, iso-C17) <-> cardiolipin (15-methyl-hexadecanoyl, iso-C17) + Glycerol in the cytosol. isoheptadecanoyl-cardiolipin synthase (EC 2.7.8.-), encoded by SA50_RS14675 or SA50_RS23230.
- Glycerol + Nicotinamide adenine dinucleotide -> glycerone + proton + Nicotinamide adenine dinucleotide - reduced in the cytosol. Glycerol dehydrogenase (EC 1.1.1.6), encoded by (SA50_RS20600 or WP_000374043.1 or SA50_RS19655 or WP_000258843.1 or SA50_RS07500) or (SA50_RS07500 or WP_000258843.1 or SA50_RS20600 or WP_000374043.1 or SA50_RS19655).
- ATP + Glycerol -> ADP + Glycerol 3-phosphate + proton in the cytosol. Glycerol Kinase (EC 2.7.1.30), encoded by SA50_RS19770 or WP_000136808.1.
- Dodecanoyl-ACP (n-C12:0ACP) + Glycerol 3-phosphate -> 1-acyl-sn-glycerol 3-phosphate(2-) + acyl carrier protein in the cytosol. glycerol-3-phosphate acyltransferase (C12:0) (EC 2.3.1.15), encoded by (WP_001272784.1 or SA50_RS16410) or (SA50_RS25285 and SA50_RS11460).
- 1-acyl-sn-glycerol 3-phosphate(2-) + Dodecanoyl-ACP (n-C12:0ACP) -> acyl carrier protein + 1,2-didodecanoyl-sn-glycerol 3-phosphate in the cytosol. 1-tetradecanoyl-sn-glycerol 3-phosphate O-acyltransferase (n-C12:0) (EC 2.3.1.51), encoded by WP_000965730.1 or SA50_RS27750.
- CTP + proton + 1,2-didodecanoyl-sn-glycerol 3-phosphate -> CDP-1,2-didodecanoylglycerol + Diphosphate in the cytosol. CDP-diacylglycerol synthetase (n-C12:0) (EC 2.7.7.41), encoded by SA50_RS13235 or WP_000922422.1.
- CDP-1,2-didodecanoylglycerol + Water -> CMP + 2 proton + 1,2-didodecanoyl-sn-glycerol 3-phosphate in the cytosol. CDP-Diacylglycerol pyrophostatase (n-C12:0) (EC 3.6.1.26), encoded by SA50_RS29520 or SA50_RS19875 or WP_000750756.1 or WP_023256527.1.
- CDP-1,2-didodecanoylglycerol + Glycerol 3-phosphate -> CMP + proton + Phosphatidylglycerophosphate (didodecanoyl, n-C12:0) in the cytosol. Phosphatidylglycerol synthase (n-C12:0) (EC 2.7.8.5), encoded by WP_001160192.1 or SA50_RS13825.
- Water + Phosphatidylglycerophosphate (didodecanoyl, n-C12:0) -> Phosphatidylglycerol (didodecanoyl, n-C12:0) + hydrogenphosphate in the cytosol. phosphatidylglycerol phosphate phosphatase (n-C14:0) (EC 3.1.3.27), encoded by (WP_000154063.1 or SA50_RS21435) or (SA50_RS10120 or WP_000948651.1).
- CDP-1,2-didodecanoylglycerol + L-serine -> CMP + proton + phosphatidylserine (didodecanoyl, n-C12:0) in the cytosol. Phosphatidylserine syntase (n-C12:0) (EC 2.7.8.8), encoded by SA50_RS25805.
- proton + phosphatidylserine (didodecanoyl, n-C12:0) -> Carbon dioxide + phosphatidylethanolamine (didodecanoyl, n-C12:0) in the cytosol. Phosphatidylserine decarboxylase (n-C12:0) (EC 4.1.1.65), encoded by SA50_RS15080.
- 1-acyl-sn-glycerol 3-phosphate(2-) + Water -> laurate + Glycerol 3-phosphate + proton in the cytosol. Lysophospholipase L1 (2-acylglycerophosphotidate, n-C12:0) (EC 3.1.1.5), encoded by SA50_RS16000 or WP_000487685.1.
- Glycerol 3-phosphate + Myristoyl-ACP (n-C14:0ACP) -> 1-tetradecanoyl-sn-glycerol 3-phosphate + acyl carrier protein in the cytosol. glycerol-3-phosphate acyltransferase (C14:0) (EC 2.3.1.15), encoded by (WP_001272784.1 or SA50_RS16410) or (SA50_RS11460 and SA50_RS25285).
- 1-tetradecanoyl-sn-glycerol 3-phosphate + Myristoyl-ACP (n-C14:0ACP) -> acyl carrier protein + 1,2-ditetradecanoyl-sn-glycerol 3-phosphate in the cytosol. 1-tetradecanoyl-sn-glycerol 3-phosphate O-acyltransferase (n-C14:0) (EC 2.3.1.51), encoded by SA50_RS27750 or WP_000965730.1.
- 1-tetradecanoyl-sn-glycerol 3-phosphate + Water -> Glycerol 3-phosphate + proton + tetradecanoate (n-C14:0) in the cytosol. Lysophospholipase L1 (2-acylglycerophosphotidate, n-C14:0) (EC 3.1.1.5), encoded by WP_000487685.1 or SA50_RS16000.
- Glycerol 3-phosphate + cis-tetradec-7-enoyl-[acyl-carrier protein] (n-C14:1) -> 1-tetradec-7-enoyl-sn-glycerol 3-phosphate + acyl carrier protein in the cytosol. glycerol-3-phosphate acyltransferase (C14:1) (EC 2.3.1.15), encoded by (WP_001272784.1 or SA50_RS16410) or (SA50_RS11460 and SA50_RS25285).
- 1-tetradec-7-enoyl-sn-glycerol 3-phosphate + cis-tetradec-7-enoyl-[acyl-carrier protein] (n-C14:1) -> acyl carrier protein + 1,2-ditetradec-7-enoyl-sn-glycerol 3-phosphate in the cytosol. 1-tetradec-7-enoyl-sn-glycerol 3-phosphate O-acyltransferase (n-C14:1) (EC 2.3.1.51), encoded by SA50_RS27750 or WP_000965730.1.
- CTP + proton + 1,2-ditetradec-7-enoyl-sn-glycerol 3-phosphate -> CDP-1,2-ditetradec-7-enoylglycerol + Diphosphate in the cytosol. CDP-diacylglycerol synthetase (n-C14:1) (EC 2.7.7.41), encoded by SA50_RS13235 or WP_000922422.1.
- CDP-1,2-ditetradec-7-enoylglycerol + Water -> CMP + 2 proton + 1,2-ditetradec-7-enoyl-sn-glycerol 3-phosphate in the cytosol. CDP-Diacylglycerol pyrophostatase (n-C14:1) (EC 3.6.1.26), encoded by SA50_RS29520 or SA50_RS19875 or WP_000750756.1 or WP_023256527.1.
- CDP-1,2-ditetradec-7-enoylglycerol + Glycerol 3-phosphate -> CMP + proton + Phosphatidylglycerophosphate (ditetradec-7-enoyl, n-C14:1) in the cytosol. Phosphatidylglycerol synthase (n-C14:1) (EC 2.7.8.5), encoded by SA50_RS13825 or WP_001160192.1.
- Water + Phosphatidylglycerophosphate (ditetradec-7-enoyl, n-C14:1) -> Phosphatidylglycerol (ditetradec-7-enoyl, n-C14:1) + hydrogenphosphate in the cytosol. phosphatidylglycerol phosphate phosphatase (n-C14:1) (EC 3.1.3.27), encoded by (SA50_RS21435 or WP_000154063.1) or (SA50_RS10120 or WP_000948651.1).
- CDP-1,2-ditetradec-7-enoylglycerol + L-serine -> CMP + proton + phosphatidylserine (ditetradec-7-enoyl, n-C14:1) in the cytosol. Phosphatidylserine syntase (n-C14:1) (EC 2.7.8.8), encoded by SA50_RS25805.
- proton + phosphatidylserine (ditetradec-7-enoyl, n-C14:1) -> Carbon dioxide + phosphatidylethanolamine (ditetradec-7-enoyl, n-C14:1) in the cytosol. Phosphatidylserine decarboxylase (n-C14:1) (EC 4.1.1.65), encoded by SA50_RS15080.
- 1-tetradec-7-enoyl-sn-glycerol 3-phosphate + Water -> Glycerol 3-phosphate + proton + tetradecenoate (n-C14:1) in the cytosol. Lysophospholipase L1 (2-acylglycerophosphotidate, n-C14:1) (EC 3.1.1.5), encoded by WP_000487685.1 or SA50_RS16000.
- Glycerol 3-phosphate + Palmitoyl-ACP (n-C16:0ACP) -> 1-hexadecanoyl-sn-glycerol 3-phosphate + acyl carrier protein in the cytosol. glycerol-3-phosphate acyltransferase (C16:0) (EC 2.3.1.15), encoded by (WP_001272784.1 or SA50_RS16410) or (SA50_RS25285 and SA50_RS11460).
- 1-hexadecanoyl-sn-glycerol 3-phosphate + Palmitoyl-CoA (n-C16:0CoA) -> Coenzyme A + 1,2-dihexadecanoyl-sn-glycerol 3-phosphate in the cytosol. palmitoyl-1-acylglycerol-3-phosphate O-acyltransferase (EC 2.3.1.51), encoded by WP_000965730.1 or SA50_RS27750.
- CTP + proton + 1,2-dihexadecanoyl-sn-glycerol 3-phosphate -> CDP-1,2-dihexadecanoylglycerol + Diphosphate in the cytosol. CDP-diacylglycerol synthetase (n-C16:0) (EC 2.7.7.41), encoded by WP_000922422.1 or SA50_RS13235.
- CDP-1,2-dihexadecanoylglycerol + Water -> CMP + 2 proton + 1,2-dihexadecanoyl-sn-glycerol 3-phosphate in the cytosol. CDP-Diacylglycerol pyrophostatase (n-C16:0) (EC 3.6.1.26), encoded by WP_023256527.1 or WP_000750756.1 or SA50_RS29520 or SA50_RS19875.
- CDP-1,2-dihexadecanoylglycerol + Glycerol 3-phosphate -> CMP + proton + Phosphatidylglycerophosphate (dihexadecanoyl, n-C16:0) in the cytosol. Phosphatidylglycerol synthase (n-C16:0) (EC 2.7.8.5), encoded by WP_001160192.1 or SA50_RS13825.
- Water + Phosphatidylglycerophosphate (dihexadecanoyl, n-C16:0) -> Phosphatidylglycerol (dihexadecanoyl, n-C16:0) + hydrogenphosphate in the cytosol. phosphatidylglycerol phosphate phosphatase (n-C16:0) (EC 3.1.3.27), encoded by (SA50_RS21435 or WP_000154063.1) or (WP_000948651.1 or SA50_RS10120).
- CDP-1,2-dihexadecanoylglycerol + L-serine -> CMP + proton + phosphatidylserine (dihexadecanoyl, n-C16:0) in the cytosol. Phosphatidylserine syntase (n-C16:0) (EC 2.7.8.8), encoded by SA50_RS25805.
- proton + phosphatidylserine (dihexadecanoyl, n-C16:0) -> Carbon dioxide + phosphatidylethanolamine (dihexadecanoyl, n-C16:0) in the cytosol. Phosphatidylserine decarboxylase (n-C16:0) (EC 4.1.1.65), encoded by SA50_RS15080.
- 1-hexadecanoyl-sn-glycerol 3-phosphate + Palmitoyl-ACP (n-C16:0ACP) -> acyl carrier protein + 1,2-dihexadecanoyl-sn-glycerol 3-phosphate in the cytosol. 1-hexadecanoyl-sn-glycerol 3-phosphate O-acyltransferase (n-C16:0) (EC 2.3.1.51), encoded by SA50_RS27750 or WP_000965730.1.
- 1-hexadecanoyl-sn-glycerol 3-phosphate + Water -> Glycerol 3-phosphate + proton + Hexadecanoate (n-C16:0) in the cytosol. Lysophospholipase L1 (2-acylglycerophosphotidate, n-C16:0) (EC 3.1.1.5), encoded by SA50_RS16000 or WP_000487685.1.
- Glycerol 3-phosphate + cis-hexadec-9-enoyl-[acyl-carrier protein] (n-C16:1) -> 1-hexadec-9-enoyl-sn-glycerol 3-phosphate + acyl carrier protein in the cytosol. glycerol-3-phosphate acyltransferase (C16:1) (EC 2.3.1.15), encoded by (SA50_RS16410 or WP_001272784.1) or (SA50_RS25285 and SA50_RS11460).
- 1-hexadec-9-enoyl-sn-glycerol 3-phosphate + cis-hexadec-9-enoyl-[acyl-carrier protein] (n-C16:1) -> acyl carrier protein + 1,2-dihexadec-9-enoyl-sn-glycerol 3-phosphate in the cytosol. 1-hexadec-7-enoyl-sn-glycerol 3-phosphate O-acyltransferase (n-C16:1) (EC 2.3.1.51), encoded by SA50_RS27750 or WP_000965730.1.
- CTP + proton + 1,2-dihexadec-9-enoyl-sn-glycerol 3-phosphate -> CDP-1,2-dihexadec-9-enoylglycerol + Diphosphate in the cytosol. CDP-diacylglycerol synthetase (n-C16:1) (EC 2.7.7.41), encoded by WP_000922422.1 or SA50_RS13235.
- CDP-1,2-dihexadec-9-enoylglycerol + Water -> CMP + 2 proton + 1,2-dihexadec-9-enoyl-sn-glycerol 3-phosphate in the cytosol. CDP-Diacylglycerol pyrophostatase (n-C16:1) (EC 3.6.1.26), encoded by SA50_RS19875 or SA50_RS29520 or WP_023256527.1 or WP_000750756.1.
- CDP-1,2-dihexadec-9-enoylglycerol + Glycerol 3-phosphate -> CMP + proton + Phosphatidylglycerophosphate (dihexadec-9-enoyl, n-C16:1) in the cytosol. Phosphatidylglycerol synthase (n-C16:1) (EC 2.7.8.5), encoded by SA50_RS13825 or WP_001160192.1.
- Water + Phosphatidylglycerophosphate (dihexadec-9-enoyl, n-C16:1) -> Phosphatidylglycerol (dihexadec-9-enoyl, n-C16:1) + hydrogenphosphate in the cytosol. phosphatidylglycerol phosphate phosphatase (n-C16:1) (EC 3.1.3.27), encoded by (WP_000154063.1 or SA50_RS21435) or (SA50_RS10120 or WP_000948651.1).
- CDP-1,2-dihexadec-9-enoylglycerol + L-serine -> CMP + proton + phosphatidylserine (dihexadec-9-enoyl, n-C16:1) in the cytosol. Phosphatidylserine syntase (n-C16:1) (EC 2.7.8.8), encoded by SA50_RS25805.
- proton + phosphatidylserine (dihexadec-9-enoyl, n-C16:1) -> Carbon dioxide + phosphatidylethanolamine (dihexadec-9enoyl, n-C16:1) in the cytosol. Phosphatidylserine decarboxylase (n-C16:1) (EC 4.1.1.65), encoded by SA50_RS15080.
- 1-hexadec-9-enoyl-sn-glycerol 3-phosphate + Water -> Glycerol 3-phosphate + proton + Hexadecenoate (n-C16:1) in the cytosol. Lysophospholipase L1 (2-acylglycerophosphotidate, n-C16:1) (EC 3.1.1.5), encoded by SA50_RS16000 or WP_000487685.1.
- Glycerol 3-phosphate + Octadecanoyl-ACP (n-C18:0ACP) -> 1-octadecanoyl-sn-glycerol 3-phosphate + acyl carrier protein in the cytosol. glycerol-3-phosphate acyltransferase (C18:0) (EC 2.3.1.15), encoded by (SA50_RS16410 or WP_001272784.1) or (SA50_RS11460 and SA50_RS25285).
- 1-octadecanoyl-sn-glycerol 3-phosphate + Stearoyl-CoA (n-C18:0CoA) -> Coenzyme A + 1,2-dioctadecanoyl-sn-glycerol 3-phosphate in the cytosol. stearoyl-1-acylglycerol-3-phosphate O-acyltransferase (EC 2.3.1.51), encoded by SA50_RS27750 or WP_000965730.1.
- CTP + proton + 1,2-dioctadecanoyl-sn-glycerol 3-phosphate -> CDP-1,2-dioctadecanoylglycerol + Diphosphate in the cytosol. CDP-diacylglycerol synthetase (n-C18:0) (EC 2.7.7.41), encoded by SA50_RS13235 or WP_000922422.1.
- CDP-1,2-dioctadecanoylglycerol + Water -> CMP + 2 proton + 1,2-dioctadecanoyl-sn-glycerol 3-phosphate in the cytosol. CDP-Diacylglycerol pyrophostatase (n-C18:0) (EC 3.6.1.26), encoded by WP_000750756.1 or WP_023256527.1 or SA50_RS19875 or SA50_RS29520.
- CDP-1,2-dioctadecanoylglycerol + Glycerol 3-phosphate -> CMP + proton + Phosphatidylglycerophosphate (dioctadecanoyl, n-C18:0) in the cytosol. Phosphatidylglycerol synthase (n-C18:0) (EC 2.7.8.5), encoded by SA50_RS13825 or WP_001160192.1.
- Water + Phosphatidylglycerophosphate (dioctadecanoyl, n-C18:0) -> Phosphatidylglycerol (dioctadecanoyl, n-C18:0) + hydrogenphosphate in the cytosol. phosphatidylglycerol phosphate phosphatase (n-C18:0) (EC 3.1.3.27), encoded by (SA50_RS21435 or WP_000154063.1) or (SA50_RS10120 or WP_000948651.1).
- CDP-1,2-dioctadecanoylglycerol + L-serine -> CMP + proton + phosphatidylserine (dioctadecanoyl, n-C18:0) in the cytosol. Phosphatidylserine syntase (n-C18:0) (EC 2.7.8.8), encoded by SA50_RS25805.
- proton + phosphatidylserine (dioctadecanoyl, n-C18:0) -> Carbon dioxide + phosphatidylethanolamine (dioctadecanoyl, n-C18:0) in the cytosol. Phosphatidylserine decarboxylase (n-C18:0) (EC 4.1.1.65), encoded by SA50_RS15080.
- 1-octadecanoyl-sn-glycerol 3-phosphate + Octadecanoyl-ACP (n-C18:0ACP) -> acyl carrier protein + 1,2-dioctadecanoyl-sn-glycerol 3-phosphate in the cytosol. 1-octadecanoyl-sn-glycerol 3-phosphate O-acyltransferase (n-C18:0) (EC 2.3.1.51), encoded by WP_000965730.1 or SA50_RS27750.
- 1-octadecanoyl-sn-glycerol 3-phosphate + Water -> Glycerol 3-phosphate + proton + octadecanoate (n-C18:0) in the cytosol. Lysophospholipase L1 (2-acylglycerophosphotidate, n-C18:0) (EC 3.1.1.5), encoded by SA50_RS16000 or WP_000487685.1.
- Glycerol 3-phosphate + cis-octadec-11-enoyl-[acyl-carrier protein] (n-C18:1) -> 1-octadec-11-enoyl-sn-glycerol 3-phosphate + acyl carrier protein in the cytosol. glycerol-3-phosphate acyltransferase (C18:1) (EC 2.3.1.15), encoded by (WP_001272784.1 or SA50_RS16410) or (SA50_RS25285 and SA50_RS11460).
- 1-octadec-11-enoyl-sn-glycerol 3-phosphate + cis-octadec-11-enoyl-[acyl-carrier protein] (n-C18:1) -> acyl carrier protein + 1,2-dioctadec-11-enoyl-sn-glycerol 3-phosphate in the cytosol. 1-octadec-7-enoyl-sn-glycerol 3-phosphate O-acyltransferase (n-C18:1) (EC 2.3.1.51), encoded by SA50_RS27750 or WP_000965730.1.
- CTP + proton + 1,2-dioctadec-11-enoyl-sn-glycerol 3-phosphate -> CDP-1,2-dioctadec-11-enoylglycerol + Diphosphate in the cytosol. CDP-diacylglycerol synthetase (n-C18:1) (EC 2.7.7.41), encoded by SA50_RS13235 or WP_000922422.1.
- CDP-1,2-dioctadec-11-enoylglycerol + Water -> CMP + 2 proton + 1,2-dioctadec-11-enoyl-sn-glycerol 3-phosphate in the cytosol. CDP-Diacylglycerol pyrophostatase (n-C18:1) (EC 3.6.1.26), encoded by WP_023256527.1 or WP_000750756.1 or SA50_RS29520 or SA50_RS19875.
- CDP-1,2-dioctadec-11-enoylglycerol + Glycerol 3-phosphate -> CMP + proton + Phosphatidylglycerophosphate (dioctadec-11-enoyl, n-C18:1) in the cytosol. Phosphatidylglycerol synthase (n-C18:1) (EC 2.7.8.5), encoded by SA50_RS13825 or WP_001160192.1.
- Water + Phosphatidylglycerophosphate (dioctadec-11-enoyl, n-C18:1) -> Phosphatidylglycerol (dioctadec-11-enoyl, n-C18:1) + hydrogenphosphate in the cytosol. phosphatidylglycerol phosphate phosphatase (n-C18:1) (EC 3.1.3.27), encoded by (WP_000154063.1 or SA50_RS21435) or (SA50_RS10120 or WP_000948651.1).
- CDP-1,2-dioctadec-11-enoylglycerol + L-serine -> CMP + proton + phosphatidylserine (dioctadec-11-enoyl, n-C18:1) in the cytosol. Phosphatidylserine syntase (n-C18:1) (EC 2.7.8.8), encoded by SA50_RS25805.
- proton + phosphatidylserine (dioctadec-11-enoyl, n-C18:1) -> Carbon dioxide + phosphatidylethanolamine (dioctadec-11-enoyl, n-C18:1) in the cytosol. Phosphatidylserine decarboxylase (n-C18:1) (EC 4.1.1.65), encoded by SA50_RS15080.
- 1-octadec-11-enoyl-sn-glycerol 3-phosphate + Water -> Glycerol 3-phosphate + proton + octadecenoate (n-C18:1) in the cytosol. Lysophospholipase L1 (2-acylglycerophosphotidate, n-C18:1) (EC 3.1.1.5), encoded by WP_000487685.1 or SA50_RS16000.
- fa4coa,Anteiso-C15:0 CoA Anteisopentadecanoyl-CoA + Glycerol 3-phosphate + proton -> 1-anteisopentadecanoyl-sn-glycerol 3-phosphate (12-methyl-tetradecanoyl, anteiso-C15) + Coenzyme A in the cytosol. anteisopentadecanoyl-glycerol-3-phosphate O-acyltransferase (EC 2.3.1.15), encoded by (SA50_RS16410 or WP_001272784.1) or (SA50_RS25285 and SA50_RS11460).
- 1-anteisopentadecanoyl-sn-glycerol 3-phosphate (12-methyl-tetradecanoyl, anteiso-C15) + fa4coa,Anteiso-C15:0 CoA Anteisopentadecanoyl-CoA -> Coenzyme A + proton + 1,2-dianteisopentadecanoyl-sn-glycerol 3-phosphate (12-methyl-tetradecanoyl, anteiso-C15) in the cytosol. anteisopentadecanoyl-1-acylglycerol-3-phosphate O-acyltransferase (EC 2.3.1.51), encoded by WP_000965730.1 or SA50_RS27750.
- CTP + proton + 1,2-dianteisopentadecanoyl-sn-glycerol 3-phosphate (12-methyl-tetradecanoyl, anteiso-C15) -> CDP-1,2-dianteisopentadecanoylglycerol (12-methyl-tetradecanoyl, anteiso-C15) + Diphosphate in the cytosol. anteisopentadecanoyl-phosphatidate cytidylyltransferase (EC 2.7.7.41), encoded by WP_000922422.1 or SA50_RS13235.
- CDP-1,2-dianteisopentadecanoylglycerol (12-methyl-tetradecanoyl, anteiso-C15) + Glycerol 3-phosphate -> CMP + proton + Phosphatidylglycerophosphate (12-methyl-tetradecanoyl, anteiso-C15) in the cytosol. anteisopentadecanoyl-CDPdiacylglycerolsn-glycerol-3-phosphate 3-phosphatidyltransferase (EC 2.7.8.5), encoded by SA50_RS13825 or WP_001160192.1.
- Water + Phosphatidylglycerophosphate (12-methyl-tetradecanoyl, anteiso-C15) -> Phosphatidylglycerol (12-methyl-tetradecanoyl, anteiso-C15) + hydrogenphosphate in the cytosol. anteisopentadecanoyl-Phosphatidylglycerophosphate phosphohydrolase (EC 3.1.3.27), encoded by (SA50_RS21435 or WP_000154063.1) or (WP_000948651.1 or SA50_RS10120).
- CDP-1,2-dianteisopentadecanoylglycerol (12-methyl-tetradecanoyl, anteiso-C15) + L-serine -> CMP + proton + Phosphatidylserine (12-methyl-tetradecanoyl, anteiso-C15) in the cytosol. anteisopentadecanoyl-CDPdiacylglycerol-serine O-phosphatidyltransferase (EC 2.7.8.8), encoded by SA50_RS25805.
- proton + Phosphatidylserine (12-methyl-tetradecanoyl, anteiso-C15) -> Carbon dioxide + Phosphatidylethanolamine (12-methyl-tetradecanoyl, anteiso-C15) in the cytosol. anteisopentadecanoyl-phosphatidylserine decarboxylase (EC 4.1.1.65), encoded by SA50_RS15080.
- fa12coa,Anteiso-C17:0 CoA Anteisoheptadecanoyl-CoA + Glycerol 3-phosphate -> 1-anteisoheptadecanoyl-sn-glycerol 3-phosphate (14-methyl-hexadecanoyl, anteiso-C17) + Coenzyme A in the cytosol. anteisoheptadecanoyl-glycerol-3-phosphate O-acyltransferase (EC 2.3.1.15), encoded by (WP_001272784.1 or SA50_RS16410) or (SA50_RS25285 and SA50_RS11460).
- 1-anteisoheptadecanoyl-sn-glycerol 3-phosphate (14-methyl-hexadecanoyl, anteiso-C17) + fa12coa,Anteiso-C17:0 CoA Anteisoheptadecanoyl-CoA -> Coenzyme A + 1,2-dianteisoheptadecanoyl-sn-glycerol 3-phosphate (14-methyl-hexadecanoyl, anteiso-C17) in the cytosol. anteisoheptadecanoyl-1-acylglycerol-3-phosphate O-acyltransferase (EC 2.3.1.51), encoded by WP_000965730.1 or SA50_RS27750.
- CTP + proton + 1,2-dianteisoheptadecanoyl-sn-glycerol 3-phosphate (14-methyl-hexadecanoyl, anteiso-C17) -> CDP-1,2-dianteisoheptadecanoylglycerol (14-methyl-hexadecanoyl, anteiso-C17) + Diphosphate in the cytosol. anteisoheptadecanoyl-phosphatidate cytidylyltransferase (EC 2.7.7.41), encoded by SA50_RS13235 or WP_000922422.1.
- CDP-1,2-dianteisoheptadecanoylglycerol (14-methyl-hexadecanoyl, anteiso-C17) + Glycerol 3-phosphate -> CMP + proton + Phosphatidylglycerophosphate (14-methyl-hexadecanoyl, anteiso-C17) in the cytosol. anteisoheptadecanoyl-CDPdiacylglycerolsn-glycerol-3-phosphate 3-phosphatidyltransferase (EC 2.7.8.5), encoded by SA50_RS13825 or WP_001160192.1.
- Water + Phosphatidylglycerophosphate (14-methyl-hexadecanoyl, anteiso-C17) -> Phosphatidylglycerol (14-methyl-hexadecanoyl, anteiso-C17) + hydrogenphosphate in the cytosol. anteisoheptadecanoyl-Phosphatidylglycerophosphate phosphohydrolase (EC 3.1.3.27), encoded by (WP_000154063.1 or SA50_RS21435) or (SA50_RS10120 or WP_000948651.1).
- CDP-1,2-dianteisoheptadecanoylglycerol (14-methyl-hexadecanoyl, anteiso-C17) + L-serine -> CMP + proton + Phosphatidylserine (14-methyl-hexadecanoyl, anteiso-C17) in the cytosol. anteisoheptadecanoyl-CDPdiacylglycerol-serine O-phosphatidyltransferase (EC 2.7.8.8), encoded by SA50_RS25805.
- proton + Phosphatidylserine (14-methyl-hexadecanoyl, anteiso-C17) -> Carbon dioxide + Phosphatidylethanolamine (14-methyl-hexadecanoyl, anteiso-C17) in the cytosol. anteisoheptadecanoyl-phosphatidylserine decarboxylase (EC 4.1.1.65), encoded by SA50_RS15080.